SGB_006 (petemeng/metagenomics-best-practices): tetrahydrofolate biosynthesis II
Organism: an organism or community that the file does not name
4 reactions and 2 genes.

1. 10-Formyltetrahydrofolate:L-glutamate ligase (ADP-forming) (rxn01210_c0), EC 6.3.2.12
   ATP + L-Glutamate + 10-Formyltetrahydrofolate → Phosphate + H+ + ADP + 10-Formyl-THF-L-glutamate  (cytosol)
   Genes: SGB_006__k141_18947_2

2. 2-amino-4-hydroxy-6-hydroxymethyl-7,8-dihydropteridine:4-aminobenzoate 2-amino-4-hydroxydihydropteridine-6-methenyltransferase (rxn02200_c0), EC 2.5.1.15
   ABEE + 6-hydroxymethyl dihydropterin → H2O + Dihydropteroate  (cytosol)
   Genes: SGB_006__k141_37410_1

3. 7,8-dihydropteroate:L-glutamate ligase (ADP-forming) (rxn01603_c0), EC 6.3.2.12
   ATP + L-Glutamate + Dihydropteroate → Phosphate + H+ + ADP + Dihydrofolate  (cytosol)
   Genes: SGB_006__k141_18947_2

4. 2-amino-4-hydroxy-6-hydroxymethyl-7,8-dihydropteridine-diphosphate:4-aminobenzoate 2-amino-4-hydroxydihydropteridine-6-methenyltransferase (rxn02201_c0), EC 2.5.1.15
   ABEE + 2-Amino-4-hydroxy-6-hydroxymethyl-7-8-dihydropteridinediphosphate → PPi + H+ + Dihydropteroate  (cytosol)
   Genes: SGB_006__k141_37410_1

Genes: SGB_006__k141_18947_2, SGB_006__k141_37410_1